A KEGG organism pathway
Organism: Porphyromonas gingivalis TDC60 (Prokaryotes > Bacteria > Bacteroidota > Porphyromonas)
The steps and any description are KEGG's general ones. This genome's genes are matched to them by orthology.

## Reactions
  Nitrite => Ammonia. Ammonia + 2 H2O + 6 Ferricytochrome c <=> Nitrite + 6 Ferrocytochrome c + 6 H+ (R05712, EC 1.7.2.2). Catalysed by nitrite reductase (cytochrome c-552): nrfA (PGTDC60_0072); cytochrome c nitrite reductase small subunit: nrfH (PGTDC60_0071).

This pathway is Nitrogen cycle - Porphyromonas gingivalis TDC60.
KEGG pathway pgt01310
Class: Pathway map
